Exchange/demand reaction in Faecalibacterium prausnitzii L2-6
Subsystem of AGORA 1.03 Faecalibacterium prausnitzii L2-6, a genome-scale metabolic model of Faecalibacterium prausnitzii L2-6. It holds 130 reactions and 116 genes.

reaction | equation | compartment | EC | gene rule | PMID
Demand for ATP, Cytosolic | ATP + H2O → ADP + H+ + phosphate | cytosol | - | - | -
DNA replication | → DNA replication | cytosol | - | 718252.3.peg.1031 or (718252.3.peg.1196 and 718252.3.peg.1197) or 718252.3.peg.144 or 718252.3.peg.1530 or 718252.3.peg.169 or 718252.3.peg.1718 or 718252.3.peg.1742 or 718252.3.peg.1772 or (718252.3.peg.180 and 718252.3.peg.181 and 718252.3.peg.185 and 718252.3.peg.187) or (718252.3.peg.1805 and 718252.3.peg.1806) or 718252.3.peg.1819 or 718252.3.peg.1878 or 718252.3.peg.1973 or (718252.3.peg.2056 and 718252.3.peg.2059) or 718252.3.peg.2353 or 718252.3.peg.2371 or 718252.3.peg.2460 or 718252.3.peg.2691 or 718252.3.peg.293 or 718252.3.peg.336 or 718252.3.peg.354 or 718252.3.peg.395 or 718252.3.peg.46 or 718252.3.peg.61 or 718252.3.peg.751 | -
Protein biosynthesis | → Protein biosynthesis | cytosol | - | 718252.3.peg.1198 and 718252.3.peg.1200 and 718252.3.peg.1206 and 718252.3.peg.1210 and 718252.3.peg.1214 and 718252.3.peg.1215 and 718252.3.peg.1216 and 718252.3.peg.1239 and 718252.3.peg.1281 and 718252.3.peg.1473 and 718252.3.peg.1717 and 718252.3.peg.1719 and 718252.3.peg.1792 and 718252.3.peg.1793 and 718252.3.peg.1821 and 718252.3.peg.189 and 718252.3.peg.1922 and 718252.3.peg.202 and 718252.3.peg.2020 and 718252.3.peg.2030 and 718252.3.peg.2082 and 718252.3.peg.2113 and 718252.3.peg.2373 and 718252.3.peg.2374 and 718252.3.peg.2486 and 718252.3.peg.2574 and 718252.3.peg.2579 and 718252.3.peg.2717 and 718252.3.peg.2720 and 718252.3.peg.2829 and 718252.3.peg.2830 and 718252.3.peg.2831 and 718252.3.peg.2832 and 718252.3.peg.2833 and 718252.3.peg.2834 and 718252.3.peg.2835 and 718252.3.peg.2836 and 718252.3.peg.2837 and 718252.3.peg.2838 and 718252.3.peg.2839 and 718252.3.peg.2840 and 718252.3.peg.2841 and 718252.3.peg.2842 and 718252.3.peg.2843 and 718252.3.peg.2844 and 718252.3.peg.2845 and 718252.3.peg.2846 and 718252.3.peg.2847 and 718252.3.peg.2850 and 718252.3.peg.2856 and 718252.3.peg.2857 and 718252.3.peg.2858 and 718252.3.peg.2859 and 718252.3.peg.2861 and 718252.3.peg.2875 and 718252.3.peg.2952 and 718252.3.peg.297 and 718252.3.peg.2977 and 718252.3.peg.2979 and 718252.3.peg.2985 and 718252.3.peg.332 and 718252.3.peg.333 and 718252.3.peg.41 and 718252.3.peg.42 and 718252.3.peg.50 and 718252.3.peg.51 and 718252.3.peg.575 and 718252.3.peg.854 and 718252.3.peg.902 and 718252.3.peg.93 | -
RNA transcription | → RNA transcription | cytosol | - | 718252.3.peg.1187 and 718252.3.peg.1228 and 718252.3.peg.190 and 718252.3.peg.2740 and 718252.3.peg.2860 and 718252.3.peg.2971 and 718252.3.peg.3173 and 718252.3.peg.394 and 718252.3.peg.47 and 718252.3.peg.48 and 718252.3.peg.49 and 718252.3.peg.534 and 718252.3.peg.627 and 718252.3.peg.628 and 718252.3.peg.857 | -
Boundary reactions, cytosol, leaves the system: Biotin; cardiolipin (tetratetradecanoyl, n-C14:0); cardiolipin (tetrahexadecanoyl, n-C16:0); cardiolipin (tetraoctadecanoyl, n-C18:0); cardiolipin (14-methyl-pentadecanoyl, iso-C16).
Boundary reactions, cytosol, both ways: 4,5-dihydroxy-2,3-pentanedione; Produced biomass.
Boundary reactions, extracellular space, both ways: 12-Dehydrocholate; meso-2,6-Diaminoheptanedioate; L-cystine; acetate; Adenosylcobalamin; L-alanine; L-alanyl-L-aspartate; L-alanyl-L-glutamine; L-alanyl-L-glutamate; L-alanylglycine; L-alanyl-L-histidine; L-alanyl-L-leucine; L-alanyl-L-threonine; L-arabinose; L-asparagine; L-aspartate(1-); Biotin; butyrate; calcium(2+); Cob(I)alamin; Cob(II)alamin; Cadmium; cellobiose; L-cysteinylglycine; Cholate; Chloride; carbon dioxide; Co2+; chromate; Cu2+; L-cysteine; Dextrin; Fe2+; Fe3+; Formate; D-Fructose; Fumarate; D-Galactose; D-Galacturonate; D-Glucosamine; D-glucose; L-glutamine; L-glutamate(1-); Glycine; Glycyl-L-asparagine; Glycyl-L-aspartate; Glycerol 3-phosphate; Gly-Cys; Glycyl-L-glutamine; Glycyl-L-glutamate; Glycylleucine; Glycyl-L-methionine; Glycylphenylalanine; Glycylproline; Glycyl-L-tyrosine; Oxidized glutathione; Reduced glutathione; proton; Water; Hexadecanoate (n-C16:0); Hg2+; L-histidine; Hypoxanthine; L-isoleucine; Chicory inulin, 30 monosaccharide units (29 fru, 1 glc) on average; potassium; Kestose (2 fru, 1 glc inulin-type fructo-oligosaccharide); Kestopentaose (4 fru, 1 glc inulin-type fructo-oligosaccharide); Kestotetraose (3 fru, 1 glc inulin-type fructo-oligosaccharide); (R)-lactate; L-leucine; L-lysinium(1+); Maltose; Maltohexaose; maltotriose; D-Mannose; Melibiose; methanol; D-Methionine; L-methionine; L-methionyl-L-alanine; L-methionine-R-sulfoxide; L-Methionine Sulfoxide; magnesium; Mn2+; Sodium; Nicotinate; Ammonium; Nitrate; O2; octadecanoate (n-C18:0); Lead; pectins; L-phenylalanine; hydrogenphosphate; (R)-Pantothenate; L-proline; Putrescine; Pyridoxal; Reduced riboflavin; Riboflavin; L-serine; sulfate; Spermidine; starch, structure 1 (1,6-{7[1,4-Glc], 4[1,4-Glc]}); starch, structure 2 (1,6-{2[1,4-Glc], [1,4-Glc]}); Succinate; Taurine; L-threonine; Thymidine; L-tryptophan; tetradecanoate (n-C14:0); L-tyrosine; uracil; Urea; Uridine; L-valine; aldehydo-D-xylose; Zinc.